One subsystem of iECW_1372 (pascalaldo/bigg_models_data), a genome-scale metabolic model of an organism or community that the file does not name: 9 reactions and 10 genes.
The model file names no subsystems; reactions are grouped by the subsystem or pathway that their identifiers have in BiGG, VMH, KEGG or MetaCyc, so a group may be only a fragment of its pathway.

1. Glycolaldehyde dehydrogenase, EC 1.2.1.21
   Glycolaldehyde + H2O + NAD+ -> Glycolate + 2 H+ + NADH  (cytosol)
   Genes: ECW_m1544

2. Aminomethyltransferase, EC 2.1.2.10
   5-Formyltetrahydrofolate + H+ -> H2O + 5,10-Methenyltetrahydrofolate  (cytosol)
   Genes: ECW_m3165

3. methenyltetrahydrofolate cyclohydrolase, EC 1.5.1.15, 3.5.4.9
   H2O + 5,10-Methenyltetrahydrofolate <-> 10-Formyltetrahydrofolate + H+  (cytosol)
   Genes: ECW_m0600

4. formyltetrahydrofolate deformylase, EC 3.5.1.10
   10-Formyltetrahydrofolate + H2O -> Formate + H+ + 5,6,7,8-Tetrahydrofolate  (cytosol)
   Genes: ECW_m1324

5. formate-tetrahydrofolate ligase, EC 6.3.4.3
   ATP + Formate + 5,6,7,8-Tetrahydrofolate -> 10-Formyltetrahydrofolate + ADP + Phosphate  (cytosol)

6. Glycine Cleavage System, EC 1.4.4.2, 1.8.1.4, 2.1.2.10
   Glycine + NAD+ + 5,6,7,8-Tetrahydrofolate -> CO2 + 5,10-Methylenetetrahydrofolate + NADH + Ammonium  (cytosol)
   Genes: ECW_m3157 and ECW_m3156 and ECW_m3158 and ECW_m0113

7. methylenetetrahydrofolate dehydrogenase (NADP), EC 1.5.1.5
   5,10-Methylenetetrahydrofolate + NADP+ <-> 5,10-Methenyltetrahydrofolate + NADPH  (cytosol)
   Genes: ECW_m0600

8. Tetrahydrofolate aminomethyltransferase, EC 2.1.2.10
   H2O + 5,10-Methenyltetrahydrofolate -> 5-Formyltetrahydrofolate + H+  (cytosol)
   Genes: ECW_m2777

9. 5,10-methylenetetrahydrofolate reductase (NADH), EC 1.5.1.20
   2 H+ + 5,10-Methylenetetrahydrofolate + NADH -> 5-Methyltetrahydrofolate + NAD+  (cytosol)
   Genes: ECW_m4298

Genes: ECW_m3165, ECW_m1324, ECW_m1544, ECW_m3157, ECW_m3156, ECW_m3158, ECW_m0113, ECW_m0600, ECW_m4298, ECW_m2777

Subsystem: Folate Metabolism